One subsystem of Subdoligranulum_variabile_DSM_15176_fna_assembly_RAST_fbamodel_SEED_model (hzauzqy/Exogenous-Nutrients), a genome-scale metabolic model of Subdoligranulum variabile DSM 15176: 10 reactions and 9 genes.
The model file names no subsystems; reactions are grouped by the subsystem or pathway that their identifiers have in BiGG, VMH, KEGG or MetaCyc, so a group may be only a fragment of its pathway.

1. acetyl CoA 3 methyl 2 oxobutanoate C acetyltransferase thioester hydrolysing carboxymethyl forming, EC 2.3.3.13, 4.1.3.12
   Acetyl-CoA + H2O + 3-Methyl-2-oxobutanoate → H+ + CoA + 2-Isopropylmalate  (cytosol_0)
   Genes: COBRAProtein235

2. 2-Isopropylmalate hydro-lyase, EC 4.2.1.33
   2-Isopropylmalate ⇌ H2O + 2-Isopropylmaleate  (cytosol_0)
   Genes: COBRAProtein477 or (COBRAProtein478 and COBRAProtein477) or COBRAProtein478

3. 3-Isopropylmalate hydro-lyase, EC 4.2.1.33
   3-Isopropylmalate ⇌ H2O + 2-Isopropylmaleate  (cytosol_0)
   Genes: COBRAProtein477 or (COBRAProtein478 and COBRAProtein477) or COBRAProtein478

4. 2 3 Dihydroxy 3 methylpentanoate NADP plus oxidoreductase isomerizing, EC 1.1.1.86
   NADP + 2,3-Dihydroxy-3-methylvalerate ⇌ H+ + NADPH + (R)-3-Hydroxy-3-methyl-2-oxopentanoate  (cytosol_0)
   Genes: COBRAProtein323

5. 3-Isopropylmalate:NAD+ oxidoreductase, EC 1.1.1.85
   NAD + 3-Isopropylmalate ⇌ H+ + NADH + 2-isopropyl-3-oxosuccinate  (cytosol_0)
   Genes: COBRAProtein483

6. 2-Oxo-4-methyl-3-carboxypentanoate decarboxylation
   H+ + 2-isopropyl-3-oxosuccinate → CO2 + 4MOP  (cytosol_0)
   Genes: unknown gene

7. 2 3 Dihydroxy 3 methylpentanoate hydro lyase, EC 4.2.1.9
   2,3-Dihydroxy-3-methylvalerate → H2O + 3MOP  (cytosol_0)
   Genes: COBRAProtein186 or COBRAProtein185

8. 2R 3S 3 methylmalate NAD plus oxidoreductase, EC 1.1.1.85
   CO2 + NADH + 2-Oxobutyrate ⇌ NAD + D-erythro-3-Methylmalate  (cytosol_0)
   Genes: COBRAProtein483

9. 2 3 Dihydroxy 3 methylbutanoate NADP plus oxidoreductase isomerizing, EC 1.1.1.86
   NADP + 2,3-Dihydroxy-isovalerate ⇌ H+ + NADPH + 2-Oxo-3-hydroxyisovalerate  (cytosol_0)
   Genes: COBRAProtein323

10. pyruvate 2 oxobutanoate acetaldehydetransferase decarboxylating, EC 2.2.1.6
   H+ + Pyruvate + 2-Oxobutyrate → CO2 + 2-Aceto-2-hydroxybutanoate  (cytosol_0)
   Genes: COBRAProtein75 or COBRAProtein76

Genes: COBRAProtein235, COBRAProtein323, COBRAProtein477, COBRAProtein478, COBRAProtein483, COBRAProtein186, COBRAProtein185, COBRAProtein75, COBRAProtein76

Subsystem: Valine, leucine and isoleucine biosynthesis